A KEGG organism pathway
Organism: Streptococcus suis D9 (serotype 7) (Prokaryotes > Bacteria > Bacilli > Streptococcus)
Genes are placed on KEGG's reference pathway by orthology. The organism may not use every step.

Reaction sequence 1:
1) 3-Phospho-D-glycerate => 3-Phosphonooxypyruvate. 3-Phospho-D-glycerate + NAD+ <=> 3-Phosphonooxypyruvate + NADH + H+ (R01513, EC 1.1.1.95). Catalysed by D-3-phosphoglycerate dehydrogenase / 2-oxoglutarate reductase: SSUD9_0838.
2) 3-Phosphonooxypyruvate => O-Phospho-L-serine. O-Phospho-L-serine + 2-Oxoglutarate <=> 3-Phosphonooxypyruvate + L-Glutamate (R04173, EC 2.6.1.52). Catalysed by phosphoserine aminotransferase: serC (SSUD9_0836).
3) O-Phospho-L-serine => L-Serine. O-Phospho-L-serine + H2O <=> L-Serine + Orthophosphate (R00582, EC 3.1.3.3). Catalysed by phosphoserine phosphatase: SSUD9_1516.

Reaction sequence 2 (genes listed for only part of it):
1) D-Ribulose 5-phosphate + Formaldehyde => D-arabino-Hex-3-ulose 6-phosphate. Reaction R05338. No gene is listed for this step.
2) D-arabino-Hex-3-ulose 6-phosphate => D-Fructose 6-phosphate. Reaction R05339. No gene is listed for this step.
3) D-Fructose 6-phosphate => D-Fructose 1,6-bisphosphate. ATP + D-Fructose 6-phosphate <=> ADP + D-Fructose 1,6-bisphosphate (R00756, EC 2.7.1.11). Catalysed by 6-phosphofructokinase 1: pfk (SSUD9_1430).
4) D-Fructose 1,6-bisphosphate <=> D-Glyceraldehyde 3-phosphate. D-Fructose 1,6-bisphosphate <=> Glycerone phosphate + D-Glyceraldehyde 3-phosphate (R01068, EC 4.1.2.13). Catalysed by fructose-bisphosphate aldolase, class II: SSUD9_0366.

Further reactions:
Glycine => L-Serine. 5,10-Methylenetetrahydrofolate + Glycine + H2O <=> Tetrahydrofolate + L-Serine (R00945, EC 2.1.2.1). Catalysed by glycine hydroxymethyltransferase: SSUD9_0763, glyA (SSUD9_0998).
2-Phospho-D-glycerate <=> Phosphoenolpyruvate. 2-Phospho-D-glycerate <=> Phosphoenolpyruvate + H2O (R00658, EC 4.2.1.11). Catalysed by enolase 1/2/3: eno (SSUD9_1510).
Phosphoenolpyruvate => Oxaloacetate. Orthophosphate + Oxaloacetate <=> H2O + Phosphoenolpyruvate + CO2 (R00345, EC 4.1.1.31). Catalysed by phosphoenolpyruvate carboxylase: ppc (SSUD9_0553).
Acetate <=> Acetyl phosphate. ATP + Acetate <=> ADP + Acetyl phosphate (R00315, EC 2.7.2.1). Catalysed by acetate kinase: ackA (SSUD9_0143).
Acetyl phosphate <=> Acetyl-CoA. Acetyl-CoA + Orthophosphate <=> CoA + Acetyl phosphate (R00230, EC 2.3.1.8). Catalysed by phosphate acetyltransferase: eutD (SSUD9_1236).
L-Serine => 5,10-Methylenetetrahydromethanopterin. L-Serine + 5,6,7,8-Tetrahydromethanopterin <=> 5,10-Methylenetetrahydromethanopterin + Glycine + H2O (R09099, EC 2.1.2.1). Catalysed by glycine hydroxymethyltransferase: SSUD9_0763, glyA.
2-Phospho-D-glycerate <=> 3-Phospho-D-glycerate (R01518, EC 5.4.2.11). Catalysed by 2,3-bisphosphoglycerate-dependent phosphoglycerate mutase: gpmA (SSUD9_1648).

Compounds on the reference map, across all species:
CO2; Pyruvate; Acetyl-CoA; Acetate; Oxaloacetate; Glycine; Glyoxylate; Formate; L-Serine; Formaldehyde; Phosphoenolpyruvate; L-Tyrosine; D-Fructose 6-phosphate; Tetrahydrofolate; Glycerone phosphate; D-Glyceraldehyde 3-phosphate; Methanol; 5,10-Methylenetetrahydrofolate; (S)-Malate; Hydroxypyruvate; Glycerone; 3-Phospho-D-glycerate; D-Ribulose 5-phosphate; Methylamine; Acetyl phosphate; D-Xylulose 5-phosphate; CO; D-Glycerate; 2-Oxoadipate; D-Fructose 1,6-bisphosphate; Tyramine; Dimethylamine; Trimethylamine; Sulfoacetaldehyde; 2-Phospho-D-glycerate; Methanofuran; Coenzyme F420; Formylmethanofuran; O-Phospho-L-serine; S-Formylglutathione; N-Methyl-L-glutamate; Reduced coenzyme F420; Trimethylamine N-oxide; 5,6,7,8-Tetrahydromethanopterin; 5-Formyl-5,6,7,8-tetrahydromethanopterin; Methane; 3-Phosphonooxypyruvate; Coenzyme M; 2-(Methylthio)ethanesulfonate; 5,10-Methenyltetrahydromethanopterin; L-Malyl-CoA; 5,10-Methylenetetrahydromethanopterin; 5-Methyl-5,6,7,8-tetrahydromethanopterin; Coenzyme B; 5-Amino-6-(1-D-ribitylamino)uracil; Coenzyme M 7-mercaptoheptanoylthreonine-phosphate heterodisulfide; 3-Sulfopyruvate; D-arabino-Hex-3-ulose 6-phosphate; (2R)-O-Phospho-3-sulfolactate; (2R)-3-Sulfolactate; S-(Hydroxymethyl)glutathione; (R)-(Homo)2-citrate; 2-Oxopimelate; 2-Oxosuberate; 7-Oxoheptanoic acid; 7-Mercaptoheptanoic acid; 7-Mercaptoheptanoylthreonine; (-)-threo-Iso(homo)2-citrate; (R)-(Homo)3-citrate; (-)-threo-Iso(homo)3-citrate; 5-Methyl-H4SPT; Tetrahydrosarcinapterin; Coenzyme F420-3; Coenzyme F420-1; Coenzyme F420-0; 7,8-Didemethyl-8-hydroxy-5-deazariboflavin; (2S)-Lactyl-2-diphospho-5'-guanosine; (2S)-2-Phospholactate; cis-(Homo)2-aconitate; cis-(Homo)3-aconitate; gamma-Glutamyltyramine; (5-Formylfuran-3-yl)methyl phosphate; [5-(Aminomethyl)furan-3-yl]methyl phosphate; [5-(Aminomethyl)furan-3-yl]methyl diphosphate; (4-{4-[2-(gamma-L-Glutamylamino)ethyl]phenoxymethyl}furan-2-yl)methanamine; 5-Amino-5-(4-hydroxybenzyl)-6-(D-ribitylimino)-5,6-dihydrouracil; Dehydro coenzyme F420-0; Enolpyruvoyl-2-diphospho-5'-guanosine

Name of this pathway: Methane metabolism - Streptococcus suis D9 (serotype 7)
KEGG pathway ssq00680
Class: Metabolism > Energy metabolism

Methane is metabolized principally by methanotrophs and methanogens in the global carbon cycle. Methanotrophs consume methane as the only source of carbon, while methanogens produce methane as a metabolic byproduct. Methylotrophs, which are microorganisms that can obtain energy for growth by oxidizing one-carbon compounds, such as methanol and methane, are situated between methanotrophs and methanogens. Methanogens can obtain energy for growth by converting a limited number of substrates to methane under anaerobic conditions. Three types of methanogenic pathways are known: CO2 to methane, methanol to methane, and acetate to methane. Methanogens use 2-mercaptoethanesulfonate (CoM; coenzyme M) as the terminal methyl carrier in methanogenesis and have four enzymes for CoM biosynthesis. Coenzyme B-Coenzyme M heterodisulfide reductase (Hdr), requiring for the final reaction steps of methanogenic pathway, is divided into two types: cytoplasmic HdrABC in most methanogens and membrane-bound HdrED in Methanosarcina species. In methanotrophs and methyltrophs methane is oxidized to form formaldehyde, which is at the diverging point for further oxidation to CO2 for energy source and assimilation for biosynthesis. There are three pathways that convert formaldehyde to C2 or C3 compounds: serine pathway, ribulose monophosphate pathway, and xylulose monophosphate pathway. The first two pathways are found in prokaryotes and the third is found in yeast. As a special case of methylotrophs, various amines can be used as carbon sources in trimethylamine metabolism.

Modules complete in this genome:
Serine biosynthesis, glycerate-3P => serine (M00020)

Related pathways:
Glycolysis / Gluconeogenesis; Pentose phosphate pathway; Glycine, serine and threonine metabolism; Lysine biosynthesis; Glyoxylate and dicarboxylate metabolism; Other carbon fixation pathways; Riboflavin metabolism; Folate biosynthesis; Nitrogen metabolism; Sulfur metabolism
